One subsystem of NP_bin_6_pep (JianfengLiu1/Biohydrogen_GEMs_iMeta), a genome-scale metabolic model of an organism or community that the file does not name: 10 reactions and 9 genes.
The model file names no subsystems; reactions are grouped by the subsystem or pathway that their identifiers have in BiGG, VMH, KEGG or MetaCyc, so a group may be only a fragment of its pathway.

1. 1-(5-phosphoribosyl)-5-[(5-phosphoribosylamino)methylideneamino)imidazole-4-carboxamide isomerase, EC 5.3.1.16
   1-(5-Phosphoribosyl)-5-[(5-phosphoribosylamino)methylideneamino]imidazole-4-carboxamide <=> 5-[(5-phospho-1-deoxyribulos-1-ylamino)methylideneamino]-1-(5-phosphoribosyl)imidazole-4-carboxamide  (cytosol)
   Genes: NP_bin_6_GM000125

2. Imidazole-glycerol-3-phosphate synthase, EC 2.4.2.-, 4.1.3.-
   L-Glutamine + 5-[(5-phospho-1-deoxyribulos-1-ylamino)methylideneamino]-1-(5-phosphoribosyl)imidazole-4-carboxamide => 5-Amino-1-(5-Phospho-D-ribosyl)imidazole-4-carboxamide + D-erythro-1-(Imidazol-4-yl)glycerol 3-phosphate + L-Glutamate + H+  (cytosol)
   Genes: NP_bin_6_GM000686 or NP_bin_6_GM000687

3. Imidazoleglycerol-phosphate dehydratase, EC 4.2.1.19
   D-erythro-1-(Imidazol-4-yl)glycerol 3-phosphate => H2O + 3-(Imidazol-4-yl)-2-oxopropyl phosphate  (cytosol)
   Genes: NP_bin_6_GM000124

4. Histidinol-phosphate transaminase, EC 2.6.1.9
   L-Glutamate + 3-(Imidazol-4-yl)-2-oxopropyl phosphate => 2-Oxoglutarate + L-Histidinol phosphate  (cytosol)
   Genes: NP_bin_6_GM000123

5. Histidinol-phosphatase, EC 3.1.3.15
   H2O + L-Histidinol phosphate => L-Histidinol + Phosphate  (cytosol)
   Genes: NP_bin_6_GM000124 or NP_bin_6_GM000692

6. Histidinol dehydrogenase, cytosol, EC 1.1.1.23
   H2O + L-Histidinol + 2 NAD+ => 3 H+ + L-Histidine + 2 NADH  (cytosol)

7. Phosphoribosylpyrophosphate synthetase, EC 2.7.6.1
   ATP + Alpha-D-Ribose 5-phosphate <=> AMP + H+ + 5-Phospho-alpha-D-ribose 1-diphosphate  (cytosol)
   Genes: NP_bin_6_GM000622

8. ATP phosphoribosyltransferase, EC 2.4.2.17
   ATP + 5-Phospho-alpha-D-ribose 1-diphosphate => Diphosphate + 1-(5-Phosphoribosyl)-ATP  (cytosol)
   Genes: NP_bin_6_GM000016

9. Phosphoribosyl-ATP pyrophosphatase, EC 3.6.1.31
   H2O + 1-(5-Phosphoribosyl)-ATP => H+ + Diphosphate + 1-(5-Phosphoribosyl)-AMP  (cytosol)
   Genes: NP_bin_6_GM000126

10. N-Formyl-L-glutamate amidohydrolase, EC 3.5.1.68
   N-Formyl-L-glutamate + H2O => Formate + L-Glutamate + H+  (cytosol)

Subsystem: Histidine metabolism